Lactobacillus parabuchneri strain FAM21809 (Tjmoutinho/Lactobacillus): Nicotinate and nicotinamide metabolism
Organism: Lentilactobacillus parabuchneri
11 reactions and 13 genes.
The model file names no subsystems; reactions are grouped by the subsystem or pathway that their identifiers have in BiGG, VMH, KEGG or MetaCyc, so a group may be only a fragment of its pathway.

1. N-Ribosylnicotinamide:orthophosphate ribosyltransferase (rxn01646_c), EC 2.4.2.1
   Phosphate + N-Ribosylnicotinamide <=> H+ + Nicotinamide + Ribose 1-phosphate  (cytosol)
   Genes: 152331_._26_._peg_._1713

2. Nicotinamide amidohydrolase (rxn00938_c), EC 3.5.1.19, 3.5.1.4
   H2O + Nicotinamide => NH3 + Niacin  (cytosol)
   Genes: 152331_._26_._peg_._2039

3. Nicotinate D-ribonucleoside:orthophosphate ribosyltransferase (rxn01647_c), EC 2.4.2.1
   Phosphate + Nicotinate D-ribonucleoside <=> H+ + Niacin + Ribose 1-phosphate  (cytosol)
   Genes: 152331_._26_._peg_._1713

4. Nicotinate D-ribonucleotide:diphosphate phosphoribosyltransferase (rxn01265_c), EC 2.4.2.11
   PPi + Nicotinate ribonucleotide <=> PRPP + Niacin  (cytosol)
   Genes: 152331_._26_._peg_._1896 or 152331_._26_._peg_._365

5. Nicotinate-nucleotide:pyrophosphate phosphoribosyltransferase (carboxylating) (rxn02402_c), EC 2.4.2.19
   H+ + PRPP + Quinolinate => CO2 + PPi + Nicotinate ribonucleotide  (cytosol)
   Genes: 152331_._26_._peg_._847 or 152331_._26_._peg_._1697

6. ATP:nicotinamide-nucleotide adenylyltransferase (rxn02155_c), EC 2.7.7.1, 2.7.7.18
   ATP + Nicotinate ribonucleotide <=> PPi + Deamido-NAD  (cytosol)
   Genes: 152331_._26_._peg_._2200 or 152331_._26_._peg_._2200

7. deamido-NAD+:ammonia ligase (AMP-forming) (rxn00138_c), EC 6.3.1.5, 6.3.5.1
   ATP + NH3 + Deamido-NAD => NAD + PPi + AMP + 2 H+  (cytosol)
   Genes: 152331_._26_._peg_._1897

8. NADPH:NAD+ oxidoreductase (B-specific) (rxn00083_c), EC 1.6.1.1, 1.6.1.2, 1.6.1.3
   NAD + NADPH <=> NADH + NADP  (cytosol)
   Genes: (152331_._26_._peg_._1552 or 152331_._26_._peg_._1553) or 152331_._26_._peg_._1554

9. ATP:N-ribosylnicotinamide 5'-phosphotransferase (rxn01671_c), EC 2.7.1.22
   ATP + N-Ribosylnicotinamide <=> ADP + H+ + Nicotinamide ribonucleotide  (cytosol)
   Genes: 152331_._26_._peg_._2408

10. ATP:nicotinamide-nucleotide adenylyltransferase (rxn00105_c), EC 2.7.7.1, 2.7.7.18
   ATP + Nicotinamide ribonucleotide <=> NAD + PPi  (cytosol)
   Genes: 152331_._26_._peg_._2200

11. ATP:NAD+ 2'-phosphotransferase (rxn00077_c), EC 2.7.1.23
   ATP + NAD <=> NADP + ADP + H+  (cytosol)
   Genes: 152331_._26_._peg_._282

Genes: 152331_._26_._peg_._847, 152331_._26_._peg_._1697, 152331_._26_._peg_._2039, 152331_._26_._peg_._2200, 152331_._26_._peg_._1713, 152331_._26_._peg_._1552, 152331_._26_._peg_._1553, 152331_._26_._peg_._1554, 152331_._26_._peg_._1896, 152331_._26_._peg_._365, 152331_._26_._peg_._2408, 152331_._26_._peg_._282, 152331_._26_._peg_._1897